Aminoacyl-tRNA biosynthesis - Cardinium endosymbiont of Sogatella furcifera
KEGG pathway cec00970
Organism: Cardinium endosymbiont of Sogatella furcifera (Prokaryotes > Bacteria > Bacteroidota > Cardinium)
Projected from a reference pathway through KEGG orthologs, so not all of it need apply to this organism.
Class: Genetic Information Processing > Translation

## Reactions
L-Tyrosine => L-Tyrosyl-tRNA(Tyr). ATP + L-Tyrosine + tRNA(Tyr) <=> AMP + Diphosphate + L-Tyrosyl-tRNA(Tyr) (R02918, EC 6.1.1.1). Catalysed by tyrosyl-tRNA synthetase: CE557_036.
L-Alanine => L-Alanyl-tRNA. ATP + L-Alanine + tRNA(Ala) <=> AMP + Diphosphate + L-Alanyl-tRNA (R03038, EC 6.1.1.7). Catalysed by alanyl-tRNA synthetase: CE557_570.
L-Arginine => L-Arginyl-tRNA(Arg). ATP + L-Arginine + tRNA(Arg) <=> AMP + Diphosphate + L-Arginyl-tRNA(Arg) (R03646, EC 6.1.1.19). Catalysed by arginyl-tRNA synthetase: CE557_269.
L-Asparagine => L-Asparaginyl-tRNA(Asn). ATP + L-Asparagine + tRNA(Asn) <=> AMP + Diphosphate + L-Asparaginyl-tRNA(Asn) (R03648, EC 6.1.1.22). Catalysed by asparaginyl-tRNA synthetase: CE557_533.
L-Asparaginyl-tRNA(Asn) => L-Aspartyl-tRNA(Asn). L-Asparaginyl-tRNA(Asn) + L-Glutamate + Orthophosphate + ADP <=> L-Aspartyl-tRNA(Asn) + L-Glutamine + ATP + H2O (R04212, EC 6.3.5.6). Catalysed by aspartyl-tRNA(Asn)/glutamyl-tRNA(Gln) amidotransferase subunit A: CE557_092; aspartyl-tRNA(Asn)/glutamyl-tRNA(Gln) amidotransferase subunit B: CE557_252; aspartyl-tRNA(Asn)/glutamyl-tRNA(Gln) amidotransferase subunit C: CE557_207.
L-Cysteine => L-Cysteinyl-tRNA(Cys). ATP + L-Cysteine + tRNA(Cys) <=> AMP + Diphosphate + L-Cysteinyl-tRNA(Cys) (R03650, EC 6.1.1.16). Catalysed by cysteinyl-tRNA synthetase: CE557_672.
Glutaminyl-tRNA => L-Glutamyl-tRNA(Gln). Glutaminyl-tRNA + L-Glutamate + Orthophosphate + ADP <=> L-Glutamyl-tRNA(Gln) + L-Glutamine + ATP + H2O (R03905, EC 6.3.5.7). Catalysed by aspartyl-tRNA(Asn)/glutamyl-tRNA(Gln) amidotransferase subunit A: CE557_092; aspartyl-tRNA(Asn)/glutamyl-tRNA(Gln) amidotransferase subunit B: CE557_252; aspartyl-tRNA(Asn)/glutamyl-tRNA(Gln) amidotransferase subunit C: CE557_207.
Glycine => Glycyl-tRNA(Gly). ATP + Glycine + tRNA(Gly) <=> AMP + Diphosphate + Glycyl-tRNA(Gly) (R03654, EC 6.1.1.14). Catalysed by glycyl-tRNA synthetase: CE557_358.
L-Histidine => L-Histidyl-tRNA(His). ATP + L-Histidine + tRNA(His) <=> AMP + Diphosphate + L-Histidyl-tRNA(His) (R03655, EC 6.1.1.21). Catalysed by histidyl-tRNA synthetase: CE557_686.
L-Isoleucine => L-Isoleucyl-tRNA(Ile). ATP + L-Isoleucine + tRNA(Ile) <=> AMP + Diphosphate + L-Isoleucyl-tRNA(Ile) (R03656, EC 6.1.1.5). Catalysed by isoleucyl-tRNA synthetase: CE557_505.
L-Leucine => L-Leucyl-tRNA. ATP + L-Leucine + tRNA(Leu) <=> AMP + Diphosphate + L-Leucyl-tRNA (R03657, EC 6.1.1.4). Catalysed by leucyl-tRNA synthetase: CE557_311.
L-Lysine => L-Lysyl-tRNA. ATP + L-Lysine + tRNA(Lys) <=> AMP + Diphosphate + L-Lysyl-tRNA (R03658, EC 6.1.1.6). Catalysed by lysyl-tRNA synthetase, class II: CE557_128.
L-Methionine => L-Methionyl-tRNA. ATP + L-Methionine + tRNA(Met) <=> AMP + Diphosphate + L-Methionyl-tRNA (R03659, EC 6.1.1.10). Catalysed by methionyl-tRNA synthetase: CE557_219.
L-Phenylalanine => L-Phenylalanyl-tRNA(Phe). ATP + L-Phenylalanine + tRNA(Phe) <=> AMP + Diphosphate + L-Phenylalanyl-tRNA(Phe) (R03660, EC 6.1.1.20). Catalysed by phenylalanyl-tRNA synthetase alpha chain: CE557_313; phenylalanyl-tRNA synthetase beta chain: CE557_238.
L-Proline => L-Prolyl-tRNA(Pro). ATP + L-Proline + tRNA(Pro) <=> AMP + Diphosphate + L-Prolyl-tRNA(Pro) (R03661, EC 6.1.1.15). Catalysed by prolyl-tRNA synthetase: CE557_824.
L-Serine => L-Seryl-tRNA(Ser). ATP + L-Serine + tRNA(Ser) <=> AMP + Diphosphate + L-Seryl-tRNA(Ser) (R03662, EC 6.1.1.11). Catalysed by seryl-tRNA synthetase: CE557_522.
L-Threonine => L-Threonyl-tRNA(Thr). ATP + L-Threonine + tRNA(Thr) <=> AMP + Diphosphate + L-Threonyl-tRNA(Thr) (R03663, EC 6.1.1.3). Catalysed by threonyl-tRNA synthetase: CE557_772.
L-Tryptophan => L-Tryptophanyl-tRNA(Trp). ATP + L-Tryptophan + tRNA(Trp) <=> AMP + Diphosphate + L-Tryptophanyl-tRNA(Trp) (R03664, EC 6.1.1.2). Catalysed by tryptophanyl-tRNA synthetase: CE557_307.
L-Valine => L-Valyl-tRNA(Val). ATP + L-Valine + tRNA(Val) <=> AMP + Diphosphate + L-Valyl-tRNA(Val) (R03665, EC 6.1.1.9). Catalysed by valyl-tRNA synthetase: CE557_077.
L-Aspartate => L-Aspartyl-tRNA(Asp). tRNA(Asp) + L-Aspartate + ATP <=> L-Aspartyl-tRNA(Asp) + Diphosphate + AMP (R05577, EC 6.1.1.12). Catalysed by aspartyl-tRNA synthetase: CE557_785.
L-Glutamate => L-Glutamyl-tRNA(Glu). tRNA(Glu) + L-Glutamate + ATP <=> L-Glutamyl-tRNA(Glu) + Diphosphate + AMP (R05578, EC 6.1.1.17). Catalysed by glutamyl-tRNA synthetase: CE557_562.
L-Serine => L-Seryl-tRNA(Sec). ATP + L-Serine + tRNA(Sec) <=> AMP + Diphosphate + L-Seryl-tRNA(Sec) (R08218, EC 6.1.1.11). Catalysed by seryl-tRNA synthetase: CE557_522.

## Other genes on the map
CE557_357: tRNA-Ala [K14218]
CE557_512: tRNA-Ala [K14218]
CE557_315: tRNA-Arg [K14219]
CE557_395: tRNA-Arg [K14219]
CE557_804: tRNA-Arg [K14219]
CE557_636: tRNA-Arg [K14219]
CE557_274: tRNA-Asn [K14220]
CE557_393: tRNA-Asp [K14221]
CE557_473: tRNA-Cys [K14222]
CE557_520: tRNA-Gln [K14223]
CE557_116: tRNA-Glu [K14224]
CE557_679: tRNA-Gly [K14225]
CE557_807: tRNA-Gly [K14225]
CE557_072: tRNA-His [K14226]
CE557_095: tRNA-Ile [K14227]
CE557_474: tRNA-Leu [K14228]
CE557_029: tRNA-Leu [K14228]
CE557_337: tRNA-Leu [K14228]
CE557_680: tRNA-Leu [K14228]
CE557_741: tRNA-Lys [K14229]
CE557_287: tRNA-Met [K14230]
CE557_796: tRNA-Met [K14230]
CE557_800: tRNA-Met [K14230]
CE557_770: tRNA-Phe [K14231]
CE557_637: tRNA-Pro [K14232]
CE557_098: tRNA-Ser [K14233]
CE557_136: tRNA-Ser [K14233]
CE557_516: tRNA-Ser [K14233]
CE557_638: tRNA-Ser [K14233]
CE557_808: tRNA-Thr [K14234]
CE557_384: tRNA-Thr [K14234]
CE557_810: tRNA-Trp [K14235]
CE557_806: tRNA-Tyr [K14236]
CE557_272: tRNA-Val [K14237]
CE557_336: tRNA-Val [K14237]
